L-lyxose degradation in an organism or community that the file does not name
Subsystem of filtered-Reactions.tbl (DriesClose/Validation-PaRMMoSaHN), a genome-scale metabolic model of an organism or community that the file does not name. It holds 3 reactions and 3 genes.

1. ATP:L-xylulose 5-phosphotransferase (rxn01389_c0), EC 2.7.1.53
   ATP + L-Lyxulose -> H+ + ADP + L-Xylulose 5-phosphate  (cytosol)
   Genes: EABAIN_07790 or EABAIN_12015
   MetaNetX MNXR105256

2. L-ribulose-5-phosphate 4-epimerase (rxn04082_c0), EC 5.1.3.4
   L-ribulose-5-phosphate <-> D-Xylulose5-phosphate  (cytosol)
   Genes: EABAIN_07745
   KEGG R05850; MetaNetX MNXR103434

3. ATP:3-dehydro-L-gulonate 6-phosphotransferase (rxn04930_c0), EC 2.7.1.53
   ATP + 3-Dehydro-L-gulonate -> H+ + ADP + 3-keto-L-gulonate-6-phosphate  (cytosol)
   Genes: EABAIN_07790 or EABAIN_12015
   KEGG R07127; MetaNetX MNXR94909